A KEGG organism pathway
Organism: Rhodanobacter glycinis (Prokaryotes > Bacteria > other Gammaproteobacteria > Rhodanobacter)
Genes are placed on KEGG's reference pathway by orthology. The organism may not use every step.
Only part of this genome's gene assignments is listed here.

Reaction sequence 1
1. ADP => dADP. dADP + Thioredoxin disulfide + H2O <=> Thioredoxin + ADP (R02017, EC 1.17.4.1). Catalysed by ribonucleoside-diphosphate reductase alpha chain: CS053_03925, CS053_17540; ribonucleoside-diphosphate reductase beta chain: CS053_17550.
2. dADP <=> dATP. ATP + dADP <=> ADP + dATP (R01137, EC 2.7.4.6). Catalysed by nucleoside-diphosphate kinase: CS053_09785.
3. New starting compound: GDP => dGDP. dGDP + Thioredoxin disulfide + H2O <=> GDP + Thioredoxin (R02019, EC 1.17.4.1). Catalysed by ribonucleoside-diphosphate reductase alpha chain: CS053_03925, CS053_17540; ribonucleoside-diphosphate reductase beta chain: CS053_17550.
4. dGDP <=> dGTP. ATP + dGDP <=> ADP + dGTP (R01857, EC 2.7.4.6). Catalysed by nucleoside-diphosphate kinase: CS053_09785.
5. New starting compound: CDP => dCDP. dCDP + Thioredoxin disulfide + H2O <=> Thioredoxin + CDP (R02024, EC 1.17.4.1). Catalysed by ribonucleoside-diphosphate reductase alpha chain: CS053_03925, CS053_17540; ribonucleoside-diphosphate reductase beta chain: CS053_17550.
6. dCDP <=> dCTP. ATP + dCDP <=> ADP + dCTP (R02326, EC 2.7.4.6). Catalysed by nucleoside-diphosphate kinase: CS053_09785.
7. New starting compound: UDP <=> dUDP. dUDP + Thioredoxin disulfide + H2O <=> Thioredoxin + UDP (R02018, EC 1.17.4.1). Catalysed by ribonucleoside-diphosphate reductase alpha chain: CS053_03925, CS053_17540; ribonucleoside-diphosphate reductase beta chain: CS053_17550.
8. dUDP <=> dUTP. ATP + dUDP <=> ADP + dUTP (R02331, EC 2.7.4.6). Catalysed by nucleoside-diphosphate kinase: CS053_09785.

Reaction sequence 2
1. UDP <=> dUDP. Reaction R02018 (CS053_03925, CS053_17540, CS053_17550), as in step 7 of reaction sequence 1.
2. dUDP <=> dUTP. Reaction R02331 (CS053_09785), as in step 8 of reaction sequence 1.
3. dUTP => dUMP. dUTP + H2O <=> dUMP + Diphosphate (R02100, EC 3.6.1.23). Catalysed by dUTP diphosphatase: CS053_18175.
4. dUMP => dTMP. dUMP + 5,10-Methylenetetrahydrofolate <=> Dihydrofolate + dTMP (R02101, EC 2.1.1.45). Catalysed by thymidylate synthase: CS053_04540.
5. dTMP => dTDP. ATP + dTMP <=> ADP + dTDP (R02094, EC 2.7.4.9). Catalysed by dTMP kinase: CS053_09190.
6. dTDP <=> dTTP. ATP + dTDP <=> ADP + dTTP (R02093, EC 2.7.4.6). Catalysed by nucleoside-diphosphate kinase: CS053_09785.

Reaction sequence 3
1. IMP => Xanthosine 5'-phosphate. IMP + NAD+ + H2O <=> Xanthosine 5'-phosphate + NADH + H+ (R01130, EC 1.1.1.205). Catalysed by IMP dehydrogenase: guaB (CS053_09835).
2. Xanthosine 5'-phosphate => GMP. ATP + Xanthosine 5'-phosphate + Ammonia <=> AMP + Diphosphate + GMP (R01230, EC 6.3.5.2). Catalysed by GMP synthase (glutamine-hydrolysing): CS053_18085. Alternatively: ATP + Xanthosine 5'-phosphate + L-Glutamine + H2O <=> AMP + Diphosphate + GMP + L-Glutamate (R01231, EC 6.3.5.2). Catalysed by GMP synthase (glutamine-hydrolysing): CS053_18085.
3. GMP <=> GDP. ATP + GMP <=> ADP + GDP (R00332, EC 2.7.4.8). Catalysed by guanylate kinase: CS053_15195.
4. GDP <=> GTP. ATP + GDP <=> ADP + GTP (R00330, EC 2.7.4.6). Catalysed by nucleoside-diphosphate kinase: CS053_09785.

Reaction sequence 4
1. UMP <=> UDP. ATP + UMP <=> ADP + UDP (R00158, EC 2.7.4.22). Catalysed by uridylate kinase: CS053_13275.
2. UDP <=> UTP. ATP + UDP <=> ADP + UTP (R00156, EC 2.7.4.6). Catalysed by nucleoside-diphosphate kinase: CS053_09785.
3. UTP => CTP. ATP + UTP + Ammonia <=> ADP + Orthophosphate + CTP (R00571, EC 6.3.4.2). Catalysed by CTP synthase: CS053_11345. Alternatively: ATP + UTP + L-Glutamine + H2O <=> ADP + Orthophosphate + CTP + L-Glutamate (R00573, EC 6.3.4.2). Catalysed by CTP synthase: CS053_11345.
4. CTP <=> CDP. ATP + CDP <=> ADP + CTP (R00570, EC 2.7.4.6). Catalysed by nucleoside-diphosphate kinase: CS053_09785.

Reaction sequence 5 (genes listed for only part of it)
1. IMP => N6-(1,2-Dicarboxyethyl)-AMP. Reaction R01135.
2. N6-(1,2-Dicarboxyethyl)-AMP => AMP. N6-(1,2-Dicarboxyethyl)-AMP <=> Fumarate + AMP (R01083, EC 4.3.2.2). Catalysed by adenylosuccinate lyase: purB (CS053_09415).
3. AMP <=> ADP. Reaction R00127 or R00333.
4. ADP <=> ATP. ATP + NDP <=> ADP + Nucleoside triphosphate (R00331, EC 2.7.4.6). Catalysed by nucleoside-diphosphate kinase: CS053_09785.

Reaction sequence 6 (genes listed for only part of it)
1. AMP => IMP. Reaction R00181.
2. IMP => Inosine. IMP + H2O <=> Inosine + Orthophosphate (R01126, EC 3.1.3.5). Catalysed by 5'-nucleotidase: CS053_08095; 5'/3'-nucleotidase: surE (CS053_11305).
3. From the substrate of step 1: AMP => Adenosine. AMP + H2O <=> Adenosine + Orthophosphate (R00183, EC 3.1.3.5). Catalysed by 5'-nucleotidase: CS053_08095; 5'/3'-nucleotidase: surE.
4. Adenosine => Inosine. Adenosine + H2O <=> Inosine + Ammonia (R01560, EC 3.5.4.4). Catalysed by purine-nucleoside/S-methyl-5'-thioadenosine phosphorylase / adenosine deaminase: pgeF (CS053_04140).
5. Inosine <=> Hypoxanthine. Inosine + Orthophosphate <=> Hypoxanthine + alpha-D-Ribose 1-phosphate (R01863, EC 2.4.2.1). Catalysed by purine-nucleoside/S-methyl-5'-thioadenosine phosphorylase / adenosine deaminase: pgeF.
6. Hypoxanthine => Xanthine. Reaction R01768 or R01769.
7. Xanthine => Urate. Reaction R02103 or R02107.

Reaction sequence 7 (genes listed for only part of it)
1. GMP => Guanosine. GMP + H2O <=> Guanosine + Orthophosphate (R01227, EC 3.1.3.5). Catalysed by 5'-nucleotidase: CS053_08095; 5'/3'-nucleotidase: surE.
2. Guanosine <=> Guanine. Guanosine + Orthophosphate <=> Guanine + alpha-D-Ribose 1-phosphate (R02147, EC 2.4.2.1). Catalysed by purine-nucleoside/S-methyl-5'-thioadenosine phosphorylase / adenosine deaminase: pgeF.
3. Guanine => Xanthine. Reaction R01676.
4. Xanthine => Urate. Reaction R02103 or R02107.

Further reactions
- AMP => Adenine. AMP + H2O <=> Adenine + D-Ribose 5-phosphate (R00182, EC 3.2.2.4). Catalysed by AMP nucleosidase: CS053_03040; pyrimidine/purine-5'-nucleotide nucleosidase: CS053_04510.
- dGMP => Deoxyguanosine. dGMP + H2O <=> Deoxyguanosine + Orthophosphate (R01968, EC 3.1.3.5). Catalysed by 5'-nucleotidase: CS053_08095; 5'/3'-nucleotidase: surE.
- dGMP <=> dGDP. ATP + dGMP <=> ADP + dGDP (R02090, EC 2.7.4.8). Catalysed by guanylate kinase: CS053_15195.
- CMP => Cytosine. CMP + H2O <=> Cytosine + D-Ribose 5-phosphate (R00510, EC 3.2.2.10). Catalysed by pyrimidine/purine-5'-nucleotide nucleosidase: CS053_04510.
- Uracil => UMP. UMP + Diphosphate <=> Uracil + 5-Phospho-alpha-D-ribose 1-diphosphate (R00966, EC 2.4.2.9). Catalysed by uracil phosphoribosyltransferase: CS053_05395.
- UMP => Uridine. UMP + H2O <=> Uridine + Orthophosphate (R00963, EC 3.1.3.5). Catalysed by 5'-nucleotidase: CS053_08095; 5'/3'-nucleotidase: surE.
- UMP => Uracil. UMP + H2O <=> Uracil + D-Ribose 5-phosphate (R12955, EC 3.2.2.10). Catalysed by pyrimidine/purine-5'-nucleotide nucleosidase: CS053_04510.
- CMP => Cytidine. CMP + H2O <=> Cytidine + Orthophosphate (R00511, EC 3.1.3.5). Catalysed by 5'-nucleotidase: CS053_08095; 5'/3'-nucleotidase: surE.
- CMP <=> CDP. ATP + CMP <=> ADP + CDP (R00512, EC 2.7.4.25). Catalysed by CMP/dCMP kinase: CS053_09610.
- Cytidine => Uridine. Cytidine + H2O <=> Uridine + Ammonia (R01878, EC 3.5.4.5). Catalysed by cytidine deaminase: cdd (CS053_13880).
- dUMP => dUDP. ATP + dUMP <=> ADP + dUDP (R02098, EC 2.7.4.9). Catalysed by dTMP kinase: CS053_09190.
- dUMP => Deoxyuridine. dUMP + H2O <=> Deoxyuridine + Orthophosphate (R02102, EC 3.1.3.5). Catalysed by 5'-nucleotidase: CS053_08095; 5'/3'-nucleotidase: surE.
- Deoxyuridine => dUMP. ATP + Deoxyuridine <=> ADP + dUMP (R02099, EC 2.7.1.21). Catalysed by thymidine kinase: CS053_02505.
- dCMP => Deoxycytidine. dCMP + H2O <=> Deoxycytidine + Orthophosphate (R01664, EC 3.1.3.5). Catalysed by 5'-nucleotidase: CS053_08095; 5'/3'-nucleotidase: surE.
- dCMP <=> dCDP. ATP + dCMP <=> ADP + dCDP (R01665, EC 2.7.4.25). Catalysed by CMP/dCMP kinase: CS053_09610.
- Deoxycytidine => Deoxyuridine. Deoxycytidine + H2O <=> Deoxyuridine + Ammonia (R02485, EC 3.5.4.5). Catalysed by cytidine deaminase: cdd.
- dCTP => dUTP. dCTP + H2O <=> dUTP + Ammonia (R02325, EC 3.5.4.13). Catalysed by dCTP deaminase: CS053_12410.
- dTMP => Thymidine. dTMP + H2O <=> Thymidine + Orthophosphate (R01569, EC 3.1.3.5). Catalysed by 5'-nucleotidase: CS053_08095; 5'/3'-nucleotidase: surE.
- Thymidine => dTMP. ATP + Thymidine <=> ADP + dTMP (R01567, EC 2.7.1.21). Catalysed by thymidine kinase: CS053_02505.
- dTMP => Thymine. dTMP + H2O <=> Thymine + 2-Deoxy-D-ribose 1-phosphate (R12956, EC 3.2.2.10). Catalysed by pyrimidine/purine-5'-nucleotide nucleosidase: CS053_04510.
- dTTP => dTMP. dTTP + H2O <=> dTMP + Diphosphate (R11323, EC 3.6.1.9). Catalysed by nucleoside triphosphate diphosphatase: mazG (CS053_05135).
- Adenosine <=> Adenine. Adenosine + Orthophosphate <=> Adenine + alpha-D-Ribose 1-phosphate (R01561, EC 2.4.2.1). Catalysed by purine-nucleoside/S-methyl-5'-thioadenosine phosphorylase / adenosine deaminase: pgeF.
- Xanthosine 5'-phosphate => Xanthosine. Xanthosine 5'-phosphate + H2O <=> Xanthosine + Orthophosphate (R02719, EC 3.1.3.5). Catalysed by 5'-nucleotidase: CS053_08095; 5'/3'-nucleotidase: surE.
- ATP => AMP. ATP + H2O <=> AMP + Diphosphate (R00087, EC 3.6.1.9). Catalysed by nucleoside triphosphate diphosphatase: mazG.
- GTP => GMP. GTP + H2O <=> GMP + Diphosphate (R00426, EC 3.6.1.9). Catalysed by nucleoside triphosphate diphosphatase: mazG.
- UTP => UMP. UTP + H2O <=> UMP + Diphosphate (R00662, EC 3.6.1.9, 3.6.1.-). Catalysed by nucleoside triphosphate diphosphatase: mazG; UTP pyrophosphatase: CS053_12750.
- CTP => CMP. CTP + H2O <=> CMP + Diphosphate (R00515, EC 3.6.1.9). Catalysed by nucleoside triphosphate diphosphatase: mazG.
- XTP => Xanthosine 5'-phosphate. XTP + H2O <=> Xanthosine 5'-phosphate + Diphosphate (R02720, EC 3.6.1.66). Catalysed by XTP/dITP diphosphohydrolase: rdgB (CS053_15275).
- dIDP <=> dITP. ATP + dIDP <=> ADP + dITP (R03530, EC 2.7.4.6). Catalysed by nucleoside-diphosphate kinase: CS053_09785.
- dITP => 2'-Deoxyinosine 5'-phosphate. dITP + H2O <=> 2'-Deoxyinosine 5'-phosphate + Diphosphate (R03531, EC 3.6.1.66). Catalysed by XTP/dITP diphosphohydrolase: rdgB.
- 2'-Deoxyinosine 5'-phosphate => Deoxyinosine. 2'-Deoxyinosine 5'-phosphate + H2O <=> Deoxyinosine + Orthophosphate (R12958, EC 3.1.3.5). Catalysed by 5'-nucleotidase: CS053_08095; 5'/3'-nucleotidase: surE.
- IDP <=> ITP. ATP + IDP <=> ADP + ITP (R00722, EC 2.7.4.6). Catalysed by nucleoside-diphosphate kinase: CS053_09785.
- dAMP => Deoxyadenosine. dAMP + H2O <=> Deoxyadenosine + Orthophosphate (R02088, EC 3.1.3.5). Catalysed by 5'-nucleotidase: CS053_08095; 5'/3'-nucleotidase: surE.

Name of this pathway: Nucleotide metabolism - Rhodanobacter glycinis
KEGG pathway rgl01232
Class: Pathway map

Modules complete in this genome
- Adenine ribonucleotide biosynthesis, IMP => ADP,ATP (M00049)
- Guanine ribonucleotide biosynthesis, IMP => GDP,GTP (M00050)
- Pyrimidine ribonucleotide biosynthesis, UMP => UDP/UTP,CDP/CTP (M00052)
- Deoxyribonucleotide biosynthesis, ADP/GDP/CDP/UDP => dATP/dGTP/dCTP/dUTP (M00053)
- Pyrimidine deoxyribonucleotide biosynthesis, UDP => dTTP (M00938)
